Geraniol degradation in Mycobacterium tuberculosis KZN 605
Subsystem of Path2Models BMID000000142107, a genome-scale metabolic model of Mycobacterium tuberculosis KZN 605. It holds 7 reactions and 24 genes.
The model assigns no subsystems; reactions are grouped by the KEGG pathway of their KEGG reaction, so a group may be only a fragment of its pathway. Arrows are two-way because the pipeline did not curate directions.

1. 3-hydroxy-5-methylhex-4-enoyl-CoA hydro-lyase, EC 4.2.1.-, 4.2.1.17
   H2O + (2E)-5-methylhexa-2,4-dienoyl-CoA <-> 3-hydroxy-5-methylhex-4-enoyl-CoA  (intracellular)
   Genes: TBXG_000224 or TBXG_000455 or TBXG_000634 or TBXG_000679 or TBXG_000681 or TBXG_000920 or TBXG_001131 or TBXG_001285 or TBXG_001474 or TBXG_002039 or TBXG_002489 or TBXG_002821 or TBXG_002822 or TBXG_002896 or TBXG_002897 or TBXG_002997 or TBXG_003063 or TBXG_003109 or TBXG_003402 or TBXG_003531 or TBXG_003565 or TBXG_003791 or TBXG_004044

2. 3-hydroxy-5-methylhex-4-enoyl-CoA:NAD+ oxidoreductase, EC 1.1.1.35
   H(+) + NADH(2-) + 5-methyl-3-oxo-4-hexenoyl-CoA <-> 3-hydroxy-5-methylhex-4-enoyl-CoA + NAD(+)  (intracellular)
   Genes: TBXG_003109

3. R08087, EC 1.2.1.-
   H2O + (R)-(+)-citronellal + NAD(+) <-> H(+) + H(+) + NADH(2-) + citronellate  (intracellular)
   Genes: TBXG_003251

4. R08096, EC 1.2.1.-
   H2O + (S)-(-)-citronellal + NAD(+) <-> H(+) + H(+) + NADH(2-) + citronellate  (intracellular)
   Genes: TBXG_003251

5. alcohol dehydrogenase [NAD(P)+], EC 1.1.1.-
   (R)-(+)-citronellol + NAD(+) <-> H(+) + NADH(2-) + (R)-(+)-citronellal  (intracellular)
   Genes: TBXG_003251

6. R08084, EC 1.1.1.183
   H(+) + (R)-(+)-citronellal + NADPH <-> NADP(+) + (R)-(+)-citronellol  (intracellular)
   Genes: TBXG_003251

7. alcohol dehydrogenase [NAD(P)+], EC 1.1.1.-
   H(+) + NADH(2-) + (S)-(-)-citronellal <-> NAD(+) + (S)-(-)-citronellol  (intracellular)
   Genes: TBXG_003251

Genes: TBXG_003109, TBXG_000224, TBXG_000455, TBXG_000634, TBXG_000679, TBXG_000681, TBXG_000920, TBXG_001131, TBXG_001285, TBXG_001474, TBXG_002039, TBXG_002489, TBXG_002821, TBXG_002822, TBXG_002896, TBXG_002897, TBXG_002997, TBXG_003063, TBXG_003402, TBXG_003531, TBXG_003565, TBXG_003791, TBXG_004044, TBXG_003251